One subsystem of Generic genome-scale metabolic model of Homo sapiens (vttresearch/Comp2GPR), a genome-scale metabolic model of Homo sapiens: 8 reactions and 8 genes.
The model file names no subsystems; reactions are grouped by the subsystem or pathway that their identifiers have in BiGG, VMH, KEGG or MetaCyc, so a group may be only a fragment of its pathway.

- dADP + dTTP <-> dATP + dTDP in the cytosol. nucleoside-diphosphate kinase (dADP) (EC 2.7.4.6), encoded by NME3 or NME4 or NME7 or NME6 or NME1 or NME2. PMID 3026468.
- dADP + dTTP <-> dATP + dTDP in the mitochondria. nucleoside-diphosphate kinase (dADP) (EC 2.7.4.6), encoded by NME3 or NME4 or NME7 or NME6 or NME1 or NME2. PMID 3026468.
- dADP + dTDP <-> dATP + dTMP in the mitochondria. deoxythymidylate kinase (dADP) (EC 2.7.4.9), encoded by DTYMK. PMID 8024690.
- ATP + dTMP -> ADP + dTDP in the mitochondria. DTMP Kinase in Mitochondria (EC 2.7.4.9), encoded by DTYMK. PMID 17403938.
- dADP + dTTP <-> dATP + dTDP in the nucleus. nucleoside-diphosphate kinase (dADP) (EC 2.7.4.6), encoded by NME3 or NME4 or NME7 or NME6 or NME1 or NME2. PMID 3026468.
- dADP + dTDP <-> dATP + dTMP in the nucleus. deoxythymidylate kinase (dADP) (EC 2.7.4.9), encoded by DTYMK. PMID 8024690.
- deoxyuridine + dGTP -> dGDP + dUMP + H+ in the cytosol. thymidine kinase (deoxyuridine) (EC 2.7.1.21), no gene assigned. PMID 11812127.
- deoxyuridine + dGTP -> dGDP + dUMP + H+ in the mitochondria. thymidine kinase (deoxyuridine) (EC 2.7.1.21), encoded by TK2. PMID 11812127.

Subsystem: Pyrimidine synthesis